A KEGG organism pathway
Organism: Lysobacter enzymogenes C3 (Prokaryotes > Bacteria > other Gammaproteobacteria > Lysobacter)
Genes are placed on KEGG's reference pathway by orthology. The organism may not use every step.

Reaction sequence 1
Step 1: Pyruvate + Thiamin diphosphate => 2-(alpha-Hydroxyethyl)thiamine diphosphate. Pyruvate + Thiamin diphosphate <=> 2-(alpha-Hydroxyethyl)thiamine diphosphate + CO2 (R00014, EC 1.2.4.1). Catalysed by pyruvate dehydrogenase E1 component: aceE (GLE_4769).
Step 2: 2-(alpha-Hydroxyethyl)thiamine diphosphate + Enzyme N6-(lipoyl)lysine <=> [Dihydrolipoyllysine-residue acetyltransferase] S-acetyldihydrolipoyllysine + Thiamin diphosphate (R03270, EC 1.2.4.1). Catalysed by pyruvate dehydrogenase E1 component: aceE.
Step 3: [Dihydrolipoyllysine-residue acetyltransferase] S-acetyldihydrolipoyllysine => Acetyl-CoA + Enzyme N6-(dihydrolipoyl)lysine. Acetyl-CoA + Enzyme N6-(dihydrolipoyl)lysine <=> CoA + [Dihydrolipoyllysine-residue acetyltransferase] S-acetyldihydrolipoyllysine (R02569, EC 2.3.1.12). Catalysed by pyruvate dehydrogenase E2 component (dihydrolipoyllysine-residue acetyltransferase): aceF (GLE_0675).
Alternative to steps 1-3: Pyruvate => Acetyl-CoA. Pyruvate + CoA + NAD+ <=> Acetyl-CoA + CO2 + NADH + H+ (R00209, EC 1.2.1.104). Catalysed by pyruvate dehydrogenase E1 component: aceE; dihydrolipoyl dehydrogenase: GLE_2725, GLE_0677; pyruvate dehydrogenase E2 component (dihydrolipoyllysine-residue acetyltransferase): aceF.
Step 4: Enzyme N6-(dihydrolipoyl)lysine <=> Enzyme N6-(lipoyl)lysine. Enzyme N6-(dihydrolipoyl)lysine + NAD+ <=> Enzyme N6-(lipoyl)lysine + NADH + H+ (R07618, EC 1.8.1.4). Catalysed by dihydrolipoyl dehydrogenase: GLE_2725, GLE_0677.

Reaction sequence 2
Step 1: Octanoyl-[acp] => [Lipoyl-carrier protein E2]-N6-octanoyl-L-lysine. Octanoyl-[acp] + Lipoyl-carrier protein E2 <=> [Lipoyl-carrier protein E2]-N6-octanoyl-L-lysine + Acyl-carrier protein (R12427, EC 2.3.1.181). Catalysed by lipoyl(octanoyl) transferase: lipB (GLE_4476).
Step 2: [Lipoyl-carrier protein E2]-N6-octanoyl-L-lysine => Enzyme N6-(dihydrolipoyl)lysine. [Lipoyl-carrier protein E2]-N6-octanoyl-L-lysine + [Fe-S] cluster scaffold protein carrying a [4Fe-4S]2+ cluster + 2 S-Adenosyl-L-methionine + 2 Reduced [2Fe-2S] ferredoxin + 8 H+ <=> Enzyme N6-(dihydrolipoyl)lysine + [Fe-S] cluster scaffold protein + 2 Hydrogen sulfide + 4 Fe2+ + 2 L-Methionine + 2 5'-Deoxyadenosine + 2 Oxidized [2Fe-2S] ferredoxin (R12423, EC 2.8.1.8). Catalysed by lipoyl synthase: lipA (GLE_4475).
Step 3: From the substrate of step 1: Octanoyl-[acp] => [Glycine cleavage system H]-N6-octanoyl-L-lysine. Octanoyl-[acp] + Glycine cleavage system H <=> [Glycine cleavage system H]-N6-octanoyl-L-lysine + Acyl-carrier protein (R12428, EC 2.3.1.181). Catalysed by lipoyl(octanoyl) transferase: lipB.
Step 4: [Glycine cleavage system H]-N6-octanoyl-L-lysine => Dihydrolipoylprotein. [Glycine cleavage system H]-N6-octanoyl-L-lysine + [Fe-S] cluster scaffold protein carrying a [4Fe-4S]2+ cluster + 2 S-Adenosyl-L-methionine + 2 Reduced [2Fe-2S] ferredoxin + 8 H+ <=> Dihydrolipoylprotein + [Fe-S] cluster scaffold protein + 2 Hydrogen sulfide + 4 Fe2+ + 2 L-Methionine + 2 5'-Deoxyadenosine + 2 Oxidized [2Fe-2S] ferredoxin (R12424, EC 2.8.1.8). Catalysed by lipoyl synthase: lipA.

Reaction sequence 3
Step 1: Glycine + Lipoylprotein <=> [Protein]-S8-aminomethyldihydrolipoyllysine + CO2 (R03425, EC 1.4.4.2). Catalysed by glycine cleavage system P protein (glycine dehydrogenase): gcvP (GLE_1547).
Step 2: [Protein]-S8-aminomethyldihydrolipoyllysine + Tetrahydrofolate <=> Dihydrolipoylprotein + 5,10-Methylenetetrahydrofolate + Ammonia (R04125, EC 2.1.2.10). Catalysed by glycine cleavage system T protein (aminomethyltransferase): gcvT (GLE_1072).
Step 3: Dihydrolipoylprotein <=> Lipoylprotein. Dihydrolipoylprotein + NAD+ <=> Lipoylprotein + NADH + H+ (R03815, EC 1.8.1.4). Catalysed by dihydrolipoyl dehydrogenase: GLE_2725, GLE_0677.
Step 4: From the substrate of step 2: Glycine + Tetrahydrofolate => Ammonia + 5,10-Methylenetetrahydrofolate. Glycine + Tetrahydrofolate + NAD+ <=> 5,10-Methylenetetrahydrofolate + Ammonia + CO2 + NADH + H+ (R01221, EC 1.4.1.27). Catalysed by glycine cleavage system P protein (glycine dehydrogenase): gcvP; dihydrolipoyl dehydrogenase: GLE_2725, GLE_0677; glycine cleavage system T protein (aminomethyltransferase): gcvT; glycine cleavage system H protein: gcvH (GLE_1074).

Further reactions
Links Enzyme N6-(dihydrolipoyl)lysine + 2-Methylpropanoyl-CoA and [Dihydrolipoyllysine-residue (2-methylpropanoyl)transferase] S-(2-methylpropanoyl)dihydrolipoyllysine. 2-Methylpropanoyl-CoA + Enzyme N6-(dihydrolipoyl)lysine <=> CoA + [Dihydrolipoyllysine-residue (2-methylpropanoyl)transferase] S-(2-methylpropanoyl)dihydrolipoyllysine (R02662, EC 2.3.1.168). Catalysed by 2-oxoisovalerate dehydrogenase E2 component (dihydrolipoyl transacylase): GLE_4319.
Links Enzyme N6-(dihydrolipoyl)lysine + (S)-2-Methylbutanoyl-CoA and [Dihydrolipoyllysine-residue (2-methylpropanoyl)transferase] S-(2-methylbutanoyl)dihydrolipoyllysine. (S)-2-Methylbutanoyl-CoA + Enzyme N6-(dihydrolipoyl)lysine <=> CoA + [Dihydrolipoyllysine-residue (2-methylpropanoyl)transferase] S-(2-methylbutanoyl)dihydrolipoyllysine (R03174, EC 2.3.1.168). Catalysed by 2-oxoisovalerate dehydrogenase E2 component (dihydrolipoyl transacylase): GLE_4319.
Links Enzyme N6-(dihydrolipoyl)lysine + 3-Methylbutanoyl-CoA and [Dihydrolipoyllysine-residue (2-methylpropanoyl)transferase] S-(3-methylbutanoyl)dihydrolipoyllysine. 3-Methylbutanoyl-CoA + Enzyme N6-(dihydrolipoyl)lysine <=> CoA + [Dihydrolipoyllysine-residue (2-methylpropanoyl)transferase] S-(3-methylbutanoyl)dihydrolipoyllysine (R04097, EC 2.3.1.168). Catalysed by 2-oxoisovalerate dehydrogenase E2 component (dihydrolipoyl transacylase): GLE_4319.
2-Oxoglutarate + Thiamin diphosphate => 3-Carboxy-1-hydroxypropyl-ThPP. 2-Oxoglutarate + Thiamin diphosphate <=> 3-Carboxy-1-hydroxypropyl-ThPP + CO2 (R00621, EC 1.2.4.2). Catalysed by 2-oxoglutarate dehydrogenase E1 component: sucA (GLE_2723).
3-Carboxy-1-hydroxypropyl-ThPP + Enzyme N6-(lipoyl)lysine <=> [Dihydrolipoyllysine-residue succinyltransferase] S-succinyldihydrolipoyllysine + Thiamin diphosphate (R03316, EC 1.2.4.2). Catalysed by 2-oxoglutarate dehydrogenase E1 component: sucA.
Links Thiamin diphosphate + 3-Methyl-2-oxobutanoic acid and 2-Methyl-1-hydroxypropyl-ThPP. 3-Methyl-2-oxobutanoic acid + Thiamin diphosphate <=> 2-Methyl-1-hydroxypropyl-ThPP + CO2 (R07599, EC 1.2.4.4). Catalysed by 2-oxoisovalerate dehydrogenase E1 component subunit alpha: pdhA (GLE_4316); 2-oxoisovalerate dehydrogenase E1 component subunit beta: pdhB (GLE_4317); 2-oxoisovalerate dehydrogenase E1 component: tkB (GLE_3052).
Links 2-Methyl-1-hydroxypropyl-ThPP + Enzyme N6-(lipoyl)lysine and Thiamin diphosphate + [Dihydrolipoyllysine-residue (2-methylpropanoyl)transferase] S-(2-methylpropanoyl)dihydrolipoyllysine. 2-Methyl-1-hydroxypropyl-ThPP + Enzyme N6-(lipoyl)lysine <=> [Dihydrolipoyllysine-residue (2-methylpropanoyl)transferase] S-(2-methylpropanoyl)dihydrolipoyllysine + Thiamin diphosphate (R07600, EC 1.2.4.4). Catalysed by 2-oxoisovalerate dehydrogenase E1 component subunit alpha: pdhA; 2-oxoisovalerate dehydrogenase E1 component subunit beta: pdhB; 2-oxoisovalerate dehydrogenase E1 component: tkB.
Links Thiamin diphosphate + 4-Methyl-2-oxopentanoate and 3-Methyl-1-hydroxybutyl-ThPP. 4-Methyl-2-oxopentanoate + Thiamin diphosphate <=> 3-Methyl-1-hydroxybutyl-ThPP + CO2 (R07601, EC 1.2.4.4). Catalysed by 2-oxoisovalerate dehydrogenase E1 component subunit alpha: pdhA; 2-oxoisovalerate dehydrogenase E1 component subunit beta: pdhB; 2-oxoisovalerate dehydrogenase E1 component: tkB.
Links 3-Methyl-1-hydroxybutyl-ThPP + Enzyme N6-(lipoyl)lysine and Thiamin diphosphate + [Dihydrolipoyllysine-residue (2-methylpropanoyl)transferase] S-(3-methylbutanoyl)dihydrolipoyllysine. 3-Methyl-1-hydroxybutyl-ThPP + Enzyme N6-(lipoyl)lysine <=> [Dihydrolipoyllysine-residue (2-methylpropanoyl)transferase] S-(3-methylbutanoyl)dihydrolipoyllysine + Thiamin diphosphate (R07602, EC 1.2.4.4). Catalysed by 2-oxoisovalerate dehydrogenase E1 component subunit alpha: pdhA; 2-oxoisovalerate dehydrogenase E1 component subunit beta: pdhB; 2-oxoisovalerate dehydrogenase E1 component: tkB.
Links Thiamin diphosphate + (S)-3-Methyl-2-oxopentanoic acid and 2-Methyl-1-hydroxybutyl-ThPP. (S)-3-Methyl-2-oxopentanoic acid + Thiamin diphosphate <=> 2-Methyl-1-hydroxybutyl-ThPP + CO2 (R07603, EC 1.2.4.4). Catalysed by 2-oxoisovalerate dehydrogenase E1 component subunit alpha: pdhA; 2-oxoisovalerate dehydrogenase E1 component subunit beta: pdhB; 2-oxoisovalerate dehydrogenase E1 component: tkB.
Links 2-Methyl-1-hydroxybutyl-ThPP + Enzyme N6-(lipoyl)lysine and Thiamin diphosphate + [Dihydrolipoyllysine-residue (2-methylpropanoyl)transferase] S-(2-methylbutanoyl)dihydrolipoyllysine. 2-Methyl-1-hydroxybutyl-ThPP + Enzyme N6-(lipoyl)lysine <=> [Dihydrolipoyllysine-residue (2-methylpropanoyl)transferase] S-(2-methylbutanoyl)dihydrolipoyllysine + Thiamin diphosphate (R07604, EC 1.2.4.4). Catalysed by 2-oxoisovalerate dehydrogenase E1 component subunit alpha: pdhA; 2-oxoisovalerate dehydrogenase E1 component subunit beta: pdhB; 2-oxoisovalerate dehydrogenase E1 component: tkB.
[Dihydrolipoyllysine-residue succinyltransferase] S-glutaryldihydrolipoyllysine => Enzyme N6-(dihydrolipoyl)lysine + Glutaryl-CoA. Glutaryl-CoA + Enzyme N6-(dihydrolipoyl)lysine <=> CoA + [Dihydrolipoyllysine-residue succinyltransferase] S-glutaryldihydrolipoyllysine (R02571, EC 2.3.1.61). Catalysed by 2-oxoglutarate dehydrogenase E2 component (dihydrolipoamide succinyltransferase): sucB (GLE_2724).
[Dihydrolipoyllysine-residue succinyltransferase] S-succinyldihydrolipoyllysine => Succinyl-CoA + Enzyme N6-(dihydrolipoyl)lysine. Succinyl-CoA + Enzyme N6-(dihydrolipoyl)lysine <=> CoA + [Dihydrolipoyllysine-residue succinyltransferase] S-succinyldihydrolipoyllysine (R02570, EC 2.3.1.61). Catalysed by 2-oxoglutarate dehydrogenase E2 component (dihydrolipoamide succinyltransferase): sucB.

Name of this pathway: Lipoic acid metabolism - Lysobacter enzymogenes C3
KEGG pathway lez00785
Class: Metabolism > Metabolism of cofactors and vitamins

Modules complete in this genome
Glycine cleavage system (M00621)
Pyruvate oxidation, pyruvate => acetyl-CoA (M00307)
Lipoic acid biosynthesis, plants and bacteria, octanoyl-ACP => dihydrolipoyl-E2/H (M00881)
